A KEGG organism pathway
Organism: Rhizobium sp. S41 (Prokaryotes > Bacteria > Alphaproteobacteria > Rhizobium)
Derived from the reference map by orthology, which does not show that the pathway is active here.

Reaction sequence 1:
1) Acetyl-CoA <=> Acetyl phosphate. Acetyl-CoA + Orthophosphate <=> CoA + Acetyl phosphate (R00230, EC 2.3.1.8). Catalysed by phosphate acetyltransferase: BA939_14925.
2) Acetyl phosphate <=> Acetate. ATP + Acetate <=> ADP + Acetyl phosphate (R00315, EC 2.7.2.1). Catalysed by acetate kinase: BA939_14930.

Reaction sequence 2 (genes listed for only part of it):
1) Acetyl-CoA => Pyruvate. Reaction R01196 or R10866. No gene is listed for this step.
2) Pyruvate => Phosphoenolpyruvate. ATP + Pyruvate + Orthophosphate <=> AMP + Phosphoenolpyruvate + Diphosphate (R00206, EC 2.7.9.1). Catalysed by pyruvate, orthophosphate dikinase: BA939_12945.
3) Phosphoenolpyruvate => Oxaloacetate. Reaction R00345. No gene is listed for this step.
- Alternative to steps 2-3: Pyruvate => Oxaloacetate. ATP + Pyruvate + HCO3- <=> ADP + Orthophosphate + Oxaloacetate (R00344, EC 6.4.1.1). Catalysed by pyruvate carboxylase: BA939_08215.
4) Oxaloacetate => (S)-Malate. (S)-Malate + NAD+ <=> Oxaloacetate + NADH + H+ (R00342, EC 1.1.1.37). Catalysed by malate dehydrogenase: BA939_07790.
5) (S)-Malate <=> Fumarate. (S)-Malate <=> Fumarate + H2O (R01082, EC 4.2.1.2). Catalysed by fumarate hydratase, class II: BA939_02740.
6) Fumarate <=> Succinate. Quinone + Succinate <=> Hydroquinone + Fumarate (R02164, EC 1.3.5.1). Catalysed by succinate dehydrogenase flavoprotein subunit: BA939_07810; succinate dehydrogenase iron-sulfur subunit: BA939_07805; succinate dehydrogenase cytochrome b subunit: BA939_07820; succinate dehydrogenase membrane anchor subunit: BA939_07815.
7) Succinate => Succinyl-CoA. ATP + Succinate + CoA <=> ADP + Orthophosphate + Succinyl-CoA (R00405, EC 6.2.1.5). Catalysed by succinyl-CoA synthetase alpha subunit: BA939_07780; succinyl-CoA synthetase beta subunit: BA939_07785.
8) Succinyl-CoA => 2-Oxoglutarate. Reaction R01197. No gene is listed for this step.
9) 2-Oxoglutarate => Isocitrate. Isocitrate + NADP+ <=> 2-Oxoglutarate + CO2 + NADPH + H+ (R00267, EC 1.1.1.42). Catalysed by isocitrate dehydrogenase: BA939_04040.
10) Isocitrate => cis-Aconitate. Isocitrate <=> cis-Aconitate + H2O (R01900, EC 4.2.1.3). Catalysed by aconitate hydratase 2 / 2-methylisocitrate dehydratase: BA939_26665; aconitate hydratase A / 2-methylisocitrate dehydratase: BA939_08020.
11) cis-Aconitate => Citrate. Citrate <=> cis-Aconitate + H2O (R01325, EC 4.2.1.3). Catalysed by aconitate hydratase 2 / 2-methylisocitrate dehydratase: BA939_26665; aconitate hydratase A / 2-methylisocitrate dehydratase: BA939_08020.
12) Citrate => (3S)-Citryl-CoA. Reaction R01322. No gene is listed for this step.
13) (3S)-Citryl-CoA => Oxaloacetate + Acetyl-CoA. Reaction R00354. No gene is listed for this step.

Further reactions:
- Acetyl-CoA => Malonyl-CoA. ATP + Acetyl-CoA + HCO3- <=> ADP + Orthophosphate + Malonyl-CoA (R00742, EC 6.4.1.2). Catalysed by acetyl-CoA carboxylase, biotin carboxylase subunit: BA939_01430; acetyl-CoA carboxylase carboxyl transferase subunit alpha: BA939_23940; acetyl-CoA carboxylase carboxyl transferase subunit beta: BA939_08845; acetyl-CoA carboxylase biotin carboxyl carrier protein: BA939_01435.
- (S)-Methylmalonyl-CoA => (R)-Methylmalonyl-CoA. (R)-Methylmalonyl-CoA <=> (S)-Methylmalonyl-CoA (R02765, EC 5.1.99.1). Catalysed by methylmalonyl-CoA/ethylmalonyl-CoA epimerase: BA939_24190.
- (R)-Methylmalonyl-CoA <=> Succinyl-CoA (R00833, EC 5.4.99.2). Catalysed by methylmalonyl-CoA mutase: BA939_24185.
- Acetoacetyl-CoA => Acetyl-CoA. 2 Acetyl-CoA <=> CoA + Acetoacetyl-CoA (R00238, EC 2.3.1.9). Catalysed by acetyl-CoA C-acetyltransferase: BA939_07105, BA939_08415, BA939_11085.
- 10-Formyltetrahydrofolate => 5,10-Methenyltetrahydrofolate. 5,10-Methenyltetrahydrofolate + H2O <=> 10-Formyltetrahydrofolate + H+ (R01655, EC 3.5.4.9). Catalysed by methylenetetrahydrofolate dehydrogenase (NADP+) / methenyltetrahydrofolate cyclohydrolase: BA939_11810.
- 5,10-Methenyltetrahydrofolate => 5,10-Methylenetetrahydrofolate. 5,10-Methylenetetrahydrofolate + NADP+ <=> 5,10-Methenyltetrahydrofolate + NADPH (R01220, EC 1.5.1.5). Catalysed by methylenetetrahydrofolate dehydrogenase (NADP+) / methenyltetrahydrofolate cyclohydrolase: BA939_11810.
- 5,10-Methylenetetrahydrofolate => 5-Methyltetrahydrofolate. 5-Methyltetrahydrofolate + NAD+ <=> 5,10-Methylenetetrahydrofolate + NADH + H+ (R07168, EC 1.5.1.54). Catalysed by methylenetetrahydrofolate reductase (NADH): BA939_03500, BA939_05075.
- Acetate => Acetyl-CoA. ATP + Acetate + CoA <=> AMP + Diphosphate + Acetyl-CoA (R00235, EC 6.2.1.1). Catalysed by acetyl-CoA synthetase: BA939_08300.

Name of this pathway: Carbon fixation pathways in prokaryotes - Rhizobium sp. S41
KEGG pathway rhv00720
Class: Metabolism > Energy metabolism

Modules complete in this genome:
- Phosphate acetyltransferase-acetate kinase pathway, acetyl-CoA => acetate (M00579)
